# De Novo Triacylglycerol Biosynthesis TG(10:0/i-20:0/a-21:0) (SMP0159001)

Organism: Bos taurus
Category: Metabolite Pathway / Metabolic
Propagated by homology from SMP0032309

## Reactions among these elements
1. Dihydroxyacetone phosphate + NADH => Glycerol 3-phosphate + NAD; catalyst: Glycerol-3-phosphate dehydrogenase [NAD(+)], cytoplasmic (GPD1)
2. Decanoyl-CoA + Glycerol 3-phosphate => Coenzyme A + LysoPA(10:0/0:0); catalyst: Glycerol-3-phosphate acyltransferase (GNPAT), glycerol-3-phosphate acyltransferase
3. LysoPA(10:0/0:0) + Isoeicosanoyl-CoA => Coenzyme A + PA(10:0/i-20:0); catalyst: 1-Acyl-sn-glycerol-3-phosphate acyltransferase (AGPAT1)
4. PA(10:0/i-20:0) + Water => DG(10:0/i-20:0/0:0) + Phosphate; catalyst: Phosphatidate phosphatase
5. DG(10:0/i-20:0/0:0) + Anteisoheneicosanoyl-CoA => TG(10:0/i-20:0/a-21:0) + Coenzyme A; catalyst: Diacylglycerol O-acyltransferase

## Proteins
Glycerol-3-phosphate dehydrogenase [NAD(+)], cytoplasmic (GPD1, Q5EA88)

## Metabolites
Anteisoheneicosanoyl-CoA; Coenzyme A; Decanoyl-CoA; DG(10:0/i-20:0/0:0); Dihydroxyacetone phosphate; Glycerol 3-phosphate; Hydrogen Ion; Isoeicosanoyl-CoA; LysoPA(10:0/0:0); NAD; NADH; PA(10:0/i-20:0); Phosphate; TG(10:0/i-20:0/a-21:0); Water

## Summary
A triglyceride (TG, triacylglycerol, TAG, or triacylglyceride) is an ester derived from glycerol and three fatty acids. Triglycerides are the main constituents of body fat in humans and other animals, as well as vegetable fat. They are also present in the blood to enable the bidirectional transference of adipose fat and blood glucose from the liver, and are a major component of human skin oils. (Wikipedia) De novo biosynthesis of triglycerides is also known as the phosphatidic acid pathway, and it is mainly associated with the liver and adipose tissue. All membrane-localized enzymes are coloured dark green in the image. First, dihydroxyacetone phosphate (or glycerone phosphate) from glycolysis is used by the cytosolic enzyme glycerol-3-phosphate dehydrogenase [NAD(+)] to synthesize sn-glycerol 3-phosphate. Second, the mitochondrial outer membrane enzyme glycerol-3-phosphate acyltransferase esterifies an acyl-group to the sn-1 position of sn-glycerol 3-phosphate to form 1-acyl-sn-glycerol 3-phosphate (lysophosphatidic acid or LPA). The next three steps are localized to the endoplasmic reticulum membrane. The enzyme 1-acyl-sn-glycerol-3-phosphate acyltransferase converts LPA into phosphatidic acid (1,2-diacyl-sn-glycerol 3-phosphate) by esterifying an acyl-group to the sn-2 position of the glycerol backbone. Next, magnesium-dependent phosphatidate phosphatase catalyzes the conversion of phosphatidic acid into diacylglycerol. Last, the enzyme diacylglycerol O-acyltransferase synthesizes triacylglycerol from diacylglycerol and a fatty acyl-CoA.

## References
PMID 16305752, PMID 16276094, PMID 11860120, PMID 19393038, PMID 11827942, PMID 12077321